One subsystem of Path2Models BMID000000141695, a genome-scale metabolic model of Rickettsia rickettsii str. Hino: 3 reactions and 3 genes.
The model assigns no subsystems; reactions are grouped by the KEGG pathway of their KEGG reaction, so a group may be only a fragment of its pathway. Arrows are two-way because the pipeline did not curate directions.

1. Hydrogen selenide:NADP+ oxidoreductase, EC 1.8.1.2, 1.8.1.9
   2 H(+) + 3 H2O + 3 NADP(+) + hydrogen selenide <=> 5 H(+) + selenous acid + 3 NADPH  (intracellular)
   Genes: RPJ_03455 or RPJ_03585

2. Selenomethionine:tRNAMet ligase (AMP-forming), EC 6.1.1.10
   diphosphate(3-) + AMP + Sem-tRNA(Met) <=> L-selenomethionine + ATP + tRNA(Met)  (intracellular)
   Genes: RPJ_05805

3. methaneselenol:NADP+ oxidoreductase, EC 1.8.1.9
   2 H2O + 2 NADP(+) + methylselenol <=> 2 H(+) + Methylselenic acid + 2 NADPH  (intracellular)
   Genes: RPJ_03455 or RPJ_03585

Subsystem: Selenocompound metabolism